filtered-Reactions.tbl (DriesClose/Validation-PaRMMoSaHN): glycolysis III (from glucose)
Organism: an organism or community that the file does not name
38 reactions and 11 genes.

1. 2-phospho-D-glycerate hydro-lyase (phosphoenolpyruvate-forming), EC 4.2.1.11
   2-Phospho-D-glycerate <=> H2O + Phosphoenolpyruvate  (cytosol)
   Genes: NOEMGP_00515

2. ATP:pyruvate 2-O-phosphotransferase, EC 2.7.1.40
   H+ + ADP + Phosphoenolpyruvate => Pyruvate + ATP  (cytosol)
   Genes: NOEMGP_21165

3. GTP:pyruvate 2-O-phosphotransferase, EC 2.7.1.40
   H+ + Phosphoenolpyruvate + GDP => Pyruvate + GTP  (cytosol)
   Genes: NOEMGP_21165

4. CTP:pyruvate 2-O-phosphotransferase, EC 2.7.1.40
   H+ + Phosphoenolpyruvate + CDP => Pyruvate + CTP  (cytosol)
   Genes: NOEMGP_21165

5. CTP:D-fructose-6-phosphate 1-phosphotransferase, EC 2.7.1.11
   CTP + D-fructose-6-phosphate => H+ + CDP + D-fructose-1,6-bisphosphate  (cytosol)
   Genes: NOEMGP_12630 or NOEMGP_18635

6. D-fructose-1,6-bisphosphate D-glyceraldehyde-3-phosphate-lyase (glycerone-phosphate-forming), EC 4.1.2.13, 4.1.2.7
   D-fructose-1,6-bisphosphate <=> Glycerone-phosphate + Glyceraldehyde3-phosphate  (cytosol)
   Genes: NOEMGP_08645

7. D-glyceraldehyde-3-phosphate aldose-ketose-isomerase, EC 5.3.1.1
   Glyceraldehyde3-phosphate <=> Glycerone-phosphate  (cytosol)
   Genes: NOEMGP_21560

8. Sedoheptulose 1,7-bisphosphate D-glyceraldehyde-3-phosphate-lyase, EC 4.1.2.13, 4.1.2.7
   Sedoheptulose 1,7-bisphosphate <=> Glycerone-phosphate + D-Erythrose4-phosphate  (cytosol)
   Genes: NOEMGP_08645

9. D-Fructose 1-phosphate D-glyceraldehyde-3-phosphate-lyase, EC 4.1.2.13, 4.1.2.7
   D-fructose-1-phosphate <=> Glycerone-phosphate + D-Glyceraldehyde  (cytosol)
   Genes: NOEMGP_08645

10. beta-D-fructose-1,6-bisphosphate D-glyceraldehyde-3-phosphate-lyase (glycerone-phosphate-forming), EC 4.1.2.13, 4.1.2.7
   1,6-di-O-phosphonato-beta-D-fructofuranose <=> Glycerone-phosphate + Glyceraldehyde3-phosphate  (cytosol)
   Genes: NOEMGP_08645

11. D-Glyceraldehyde-3-phosphate:NAD+ oxidoreductase(phosphorylating), EC 1.2.1.12
   Phosphate + NAD + Glyceraldehyde3-phosphate <=> H+ + NADH + 1,3-Bisphospho-D-glycerate  (cytosol)
   Genes: NOEMGP_21550

12. ATP:3-phospho-D-glycerate 1-phosphotransferase, EC 2.7.2.3
   ATP + 3-Phosphoglycerate <=> ADP + 1,3-Bisphospho-D-glycerate  (cytosol)
   Genes: NOEMGP_21555

13. CTP:Sedoheptulose 7-phosphate 1-phosphotransferase, EC 2.7.1.11
   CTP + Sedoheptulose7-phosphate => H+ + CDP + Sedoheptulose 1,7-bisphosphate  (cytosol)
   Genes: NOEMGP_12630 or NOEMGP_18635

14. CTP:D-Tagatose 6-phosphate 1-phosphotransferase, EC 2.7.1.11
   CTP + D-Tagatose 6-phosphate => H+ + CDP + D-Tagatose 1,6-biphosphate  (cytosol)
   Genes: NOEMGP_12630 or NOEMGP_18635

15. CTP:D-fructose-6-phosphate 1-phosphotransferase, EC 2.7.1.11
   CTP + 6-O-phosphonato-beta-D-fructofuranose => H+ + CDP + 1,6-di-O-phosphonato-beta-D-fructofuranose  (cytosol)
   Genes: NOEMGP_12630 or NOEMGP_18635

16. UTP:pyruvate 2-O-phosphotransferase, EC 2.7.1.40
   H+ + UDP + Phosphoenolpyruvate => Pyruvate + UTP  (cytosol)
   Genes: NOEMGP_21165

17. UTP:D-fructose-6-phosphate 1-phosphotransferase, EC 2.7.1.11
   UTP + D-fructose-6-phosphate => H+ + UDP + D-fructose-1,6-bisphosphate  (cytosol)
   Genes: NOEMGP_12630 or NOEMGP_18635

18. UTP:Sedoheptulose 7-phosphate 1-phosphotransferase, EC 2.7.1.11
   UTP + Sedoheptulose7-phosphate => H+ + UDP + Sedoheptulose 1,7-bisphosphate  (cytosol)
   Genes: NOEMGP_12630 or NOEMGP_18635

19. UTP:D-Tagatose 6-phosphate 1-phosphotransferase, EC 2.7.1.11
   UTP + D-Tagatose 6-phosphate => H+ + UDP + D-Tagatose 1,6-biphosphate  (cytosol)
   Genes: NOEMGP_12630 or NOEMGP_18635

20. UTP:D-fructose-6-phosphate 1-phosphotransferase, EC 2.7.1.11
   UTP + 6-O-phosphonato-beta-D-fructofuranose => H+ + UDP + 1,6-di-O-phosphonato-beta-D-fructofuranose  (cytosol)
   Genes: NOEMGP_12630 or NOEMGP_18635

21. ITP:pyruvate 2-O-phosphotransferase, EC 2.7.1.40
   H+ + Phosphoenolpyruvate + IDP => Pyruvate + ITP  (cytosol)
   Genes: NOEMGP_21165

22. ITP:D-fructose-6-phosphate 1-phosphotransferase, EC 2.7.1.11
   ITP + D-fructose-6-phosphate => H+ + IDP + D-fructose-1,6-bisphosphate  (cytosol)
   Genes: NOEMGP_12630 or NOEMGP_18635

23. ITP:Sedoheptulose 7-phosphate 1-phosphotransferase, EC 2.7.1.11
   ITP + Sedoheptulose7-phosphate => H+ + IDP + Sedoheptulose 1,7-bisphosphate  (cytosol)
   Genes: NOEMGP_12630 or NOEMGP_18635

24. ITP:D-Tagatose 6-phosphate 1-phosphotransferase, EC 2.7.1.11
   ITP + D-Tagatose 6-phosphate => H+ + IDP + D-Tagatose 1,6-biphosphate  (cytosol)
   Genes: NOEMGP_12630 or NOEMGP_18635

25. ITP:D-fructose-6-phosphate 1-phosphotransferase, EC 2.7.1.11
   ITP + 6-O-phosphonato-beta-D-fructofuranose => H+ + IDP + 1,6-di-O-phosphonato-beta-D-fructofuranose  (cytosol)
   Genes: NOEMGP_12630 or NOEMGP_18635

26. dATP:pyruvate 2-O-phosphotransferase, EC 2.7.1.40
   H+ + Phosphoenolpyruvate + dADP => Pyruvate + dATP  (cytosol)
   Genes: NOEMGP_21165

27. dGTP:pyruvate 2-O-phosphotransferase, EC 2.7.1.40
   H+ + Phosphoenolpyruvate + dGDP => Pyruvate + dGTP  (cytosol)
   Genes: NOEMGP_21165

28. NTP:pyruvate O2-phosphotransferase, EC 2.7.1.40
   H+ + Phosphoenolpyruvate + NDP => Pyruvate + NTP  (cytosol)
   Genes: NOEMGP_21165

29. D-glucose-6-phosphate aldose-ketose-isomerase, EC 5.3.1.9
   D-glucose-6-phosphate <=> D-fructose-6-phosphate  (cytosol)
   Genes: NOEMGP_13320

30. ATP:D-fructose-6-phosphate 1-phosphotransferase, EC 2.7.1.11
   ATP + D-fructose-6-phosphate => H+ + ADP + D-fructose-1,6-bisphosphate  (cytosol)
   Genes: NOEMGP_12630 or NOEMGP_18635

31. beta-D-Glucose 6-phosphate ketol-isomerase, EC 5.3.1.9
   beta-D-Glucose 6-phosphate <=> D-fructose-6-phosphate  (cytosol)
   Genes: NOEMGP_13320

32. 2-Phospho-D-glycerate 2,3-phosphomutase, EC 5.4.2.12
   2-Phospho-D-glycerate <=> 3-Phosphoglycerate  (cytosol)
   Genes: NOEMGP_21575

33. ATP:Sedoheptulose 7-phosphate 1-phosphotransferase, EC 2.7.1.11
   ATP + Sedoheptulose7-phosphate => H+ + ADP + Sedoheptulose 1,7-bisphosphate  (cytosol)
   Genes: NOEMGP_12630 or NOEMGP_18635

34. alpha-D-Glucose 6-phosphate ketol-isomerase, EC 5.3.1.9
   D-glucose-6-phosphate <=> beta-D-Glucose 6-phosphate  (cytosol)
   Genes: NOEMGP_13320

35. ATP:D-tagatose-6-phosphate 1-phosphotransferase, EC 2.7.1.11
   ATP + D-Tagatose 6-phosphate => H+ + ADP + D-Tagatose 1,6-biphosphate  (cytosol)
   Genes: NOEMGP_07300 or NOEMGP_12630 or NOEMGP_18635

36. 3-Phospho-D-erythronate hydro-lyase, EC 4.2.1.11
   3-Phospho-D-erythronate <=> H2O + Phosphoenol-4-deoxy-3-tetrulosonate  (cytosol)
   Genes: NOEMGP_00515

37. alpha-D-Glucose 6-phosphate ketol-isomerase, EC 5.3.1.9
   6-O-phosphonato-alpha-D-glucopyranose <=> 6-O-phosphonato-beta-D-fructofuranose  (cytosol)
   Genes: NOEMGP_13320

38. ATP:D-fructose-6-phosphate 1-phosphotransferase, EC 2.7.1.11
   ATP + 6-O-phosphonato-beta-D-fructofuranose => H+ + ADP + 1,6-di-O-phosphonato-beta-D-fructofuranose  (cytosol)
   Genes: NOEMGP_12630 or NOEMGP_18635

Genes: NOEMGP_21165, NOEMGP_00515, NOEMGP_12630, NOEMGP_18635, NOEMGP_13320, NOEMGP_21560, NOEMGP_21550, NOEMGP_08645, NOEMGP_21555, NOEMGP_21575, NOEMGP_07300